AGORA2 Streptococcus pneumoniae GA41565: Hyaluronan metabolism
Organism: Streptococcus pneumoniae GA41565
3 reactions.

1. beta-glucuronidase, hyaluronan degradation, EC 3.2.1.31
   H2O + hyaluronan -> D-glucuronate + hyaluronan degradation product 1  (extracellular space)

2. beta-N-acetylhexosaminidase, hyaluronan degradation, EC 3.2.1.52
   H2O + hyaluronan degradation product 1 -> N-acetyl-D-glucosamine + hyaluronan biosynthesis, precursor 1  (extracellular space)

3. beta-glucuronidase, hyaluronan degradation, EC 3.2.1.31
   2 H2O + hyaluronan biosynthesis, precursor 1 -> N-acetyl-D-glucosamine + D-glucuronate  (extracellular space)